blankName (saracardoso/Metabolic_Models): Vitamin D metabolism
Organism: Homo sapiens
28 reactions and 10 genes.

- H+ + NADPH + O2 + vitamin D3 -> calcidiol + H2O + NADP+ in the mitochondria. MAR02117 (EC 1.14.13.-), encoded by CYP2E1 or CYP27A1. PMID 7937829. KEGG R03611. Closed in the default model.
- calcidiol + H+ + NADPH + O2 -> (24R)-24,25-dihydroxycalciol + H2O + NADP+ in the mitochondria. MAR02138 (EC 1.14.13.126), encoded by CYP24A1. PMID 12466393, 12485911.
- (24R)-24,25-dihydroxycalciol + H+ + NADH + O2 -> calcitetrol + H2O + NAD+ in the mitochondria. MAR02140 (EC 1.14.13.126), encoded by CYP24A1. Closed in the default model.
- calcitetrol + H+ + NADPH + O2 -> 24-oxo-1alpha,25-dihydroxyvitamin D3 + 2 H2O + NADP+ in the mitochondria. MAR02143 (EC 1.14.13.-), encoded by COQ6 or CYP2E1 or CYP4V2.
- 24-oxo-1alpha,25-dihydroxyvitamin D3 + H+ + NADPH + O2 -> 24-oxo-1alpha,23,25-trihydroxyvitamin D3 + H2O + NADP+ in the mitochondria. MAR02145 (EC 1.14.13.-), encoded by COQ6 or CYP2E1 or CYP4V2. PMID 11012668. MetaNetX MNXR103763.
- (24R)-24,25-dihydroxycalciol + H+ + NADPH + O2 -> calcitetrol + H2O + NADP+ in the mitochondria. MAR08006, no gene assigned. Closed in the default model.
- (24R)-24,25-dihydroxycalciol + H+ + NADH + O2 -> 23S,25,26-trihydroxyvitamin D3 + H2O + NAD+ in the mitochondria. RE1309M (EC 3.4.24.16), encoded by CYP24A1. PMID 11012668. MetaNetX MNXR103507.
- 23S,25,26-trihydroxyvitamin D3 + O2 -> 25-hydroxyvitamin D3-26,23-lactol + H2O2 in the mitochondria. MAR02134 (EC 1.14.13.-), encoded by COQ6 or CYP2E1 or CYP4V2. PMID 11012668. MetaNetX MNXR103508.
- 25-hydroxyvitamin D3-26,23-lactol + O2 -> 25-hydroxyvitamin D3-26,23-lactone + H2O2 in the mitochondria. MAR02136 (EC 1.14.13.-), encoded by COQ6 or CYP2E1 or CYP4V2. PMID 11012668. MetaNetX MNXR103509.
- calcidiol + H+ + NADPH + O2 -> calcitriol + H2O + NADP+ in the mitochondria. MAR08008, encoded by LRP2 and CUBN and CYP27B1 and GC. KEGG R03610; MetaNetX MNXR94738. Closed in the default model.
- 23s,25-dihydroxyvitamin D3 + H2O + NADP+ -> calcidiol + H+ + NADPH + O2 in the mitochondria. MAR02130 (EC 1.14.13.-), encoded by COQ6 or CYP2E1 or CYP4V2. PMID 11012668. MetaNetX MNXR103505. Closed in the default model.
- 23s,25-dihydroxyvitamin D3 + H+ + NADH + O2 -> 23S,25,26-trihydroxyvitamin D3 + H2O + NAD+ in the mitochondria. MAR02132 (EC 1.14.13.-), encoded by COQ6 or CYP2E1 or CYP4V2. PMID 11012668. MetaNetX MNXR103507. Closed in the default model.
- H+ + NADPH + O2 + vitamin D2 -> 25-hydroxyvitamin D2 + H2O + NADP+ in the mitochondria. MAR07996 (EC 1.14.13.15), encoded by CYP27A1. MetaNetX MNXR105200.
- 25-hydroxyvitamin D2 + H+ + NADPH + O2 -> 24R,25-dihyoxyvitamin D2 + H2O + NADP+ in the mitochondria. MAR07999 (EC 1.14.13.126), encoded by CYP24A1.
- 25-hydroxyvitamin D2 + H+ + NADPH + O2 -> 1-alpha,25-dihydroxyvitamin D2 + H2O + NADP+ in the mitochondria. MAR08004, encoded by LRP2 and CUBN and CYP27B1 and GC. MetaNetX MNXR94740. Closed in the default model.
- previtamin D3 -> provitamin D3 in the cytosol. MAR08011, no gene assigned. MetaNetX MNXR103353. Closed in the default model.
- provitamin D3 -> vitamin D3 in the cytosol. MAR02114, no gene assigned. KEGG R03311; MetaNetX MNXR125322.
- H+ + NADPH + O2 + vitamin D3 -> calcidiol + H2O + NADP+ in the cytosol. MAR02115 (EC 1.14.13.159), encoded by CYP2R1. PMID 15465040, 7937829. KEGG R03611; MetaNetX MNXR96979.
- calcidiol + H+ + NADPH + O2 -> calcitriol + H2O + NADP+ in the cytosol. MAR02118 (EC 1.14.13.13), encoded by LRP2 and CUBN and CYP27B1 and GC. PMID 11856765, 12855575. KEGG R03610; MetaNetX MNXR124828. Closed in the default model.
- calcidiol + H+ + NADPH + O2 -> 23s,25-dihydroxyvitamin D3 + H2O + NADP+ in the cytosol. MAR02129 (EC 1.14.13.-), encoded by COQ6 or CYP2E1 or CYP4V2. PMID 11012668. MetaNetX MNXR103505.
- 23s,25-dihydroxyvitamin D3 + H+ + NADH + O2 -> 23S,25,26-trihydroxyvitamin D3 + H2O + NAD+ in the cytosol. MAR02131 (EC 1.14.13.-), encoded by COQ6 or CYP2E1 or CYP4V2. PMID 11012668. MetaNetX MNXR103506.
- 23S,25,26-trihydroxyvitamin D3 + O2 -> 25-hydroxyvitamin D3-26,23-lactol + H2O2 in the cytosol. MAR02133 (EC 1.14.13.-), encoded by COQ6 or CYP2E1 or CYP4V2. PMID 11012668. MetaNetX MNXR103508.
- 25-hydroxyvitamin D3-26,23-lactol + O2 -> 25-hydroxyvitamin D3-26,23-lactone + H2O2 in the cytosol. MAR02135 (EC 1.14.13.-), encoded by COQ6 or CYP2E1 or CYP4V2. PMID 11012668. MetaNetX MNXR103509.
- calcidiol + H+ + NADPH + O2 -> (24R)-24,25-dihydroxycalciol + H2O + NADP+ in the cytosol. MAR02137 (EC 1.14.13.126), encoded by CYP24A1. PMID 12466393, 12485911. MetaNetX MNXR94736.
- (24R)-24,25-dihydroxycalciol + H+ + NADH + O2 -> calcitetrol + H2O + NAD+ in the cytosol. MAR02139 (EC 1.14.13.126), encoded by CYP24A1.
- calcitetrol + H+ + NADPH + O2 -> 24-oxo-1alpha,25-dihydroxyvitamin D3 + 2 H2O + NADP+ in the cytosol. MAR02142 (EC 1.14.13.-), encoded by COQ6 or CYP2E1 or CYP4V2.
- 24-oxo-1alpha,25-dihydroxyvitamin D3 + H+ + NADPH + O2 -> 24-oxo-1alpha,23,25-trihydroxyvitamin D3 + H2O + NADP+ in the cytosol. MAR02144 (EC 1.14.13.-), encoded by COQ6 or CYP2E1 or CYP4V2. PMID 11012668. MetaNetX MNXR103763.
- previtamin D3 -> vitamin D3 in the cytosol. MAR08014, no gene assigned. MetaNetX MNXR105197. Closed in the default model.

Genes: CYP2R1, CYP2E1, CYP27A1, LRP2, CUBN, CYP27B1, GC, COQ6, CYP4V2, CYP24A1